De Novo Triacylglycerol Biosynthesis TG(16:1(9Z)/18:2(9Z,12Z)/18:3(9Z,12Z,15Z)) (SMP0085906, PW086925)

Organism: Caenorhabditis elegans
Category: Metabolic

Steps
1. NADH + Dihydroxyacetone phosphate + Hydrogen Ion => NAD + Glycerol 3-phosphate; catalyst: Glycerol-3-phosphate dehydrogenase [NAD(+)], cytoplasmic (gpdh-2)
2. Palmitoleyl-CoA + Glycerol 3-phosphate => Coenzyme A + LPA(16:1(9Z)/0:0); catalyst: Probable glycerol-3-phosphate acyltransferase, mitochondrial (acl-6)
3. Transport: LPA(16:1(9Z)/0:0) [Mitochondrial Outer Membrane] => LPA(16:1(9Z)/0:0) [Endoplasmic Reticulum Membrane]
4. Linoleoyl-CoA + LPA(16:1(9Z)/0:0) => Coenzyme A + PA(16:1(9Z)/18:2(9Z,12Z)); catalyst: Putative 1-acyl-sn-glycerol-3-phosphate acyltransferase acl-1 (acl-1)
5. PA(16:1(9Z)/18:2(9Z,12Z)) + Water => DG(16:1(9Z)/18:2(9Z,12Z)/0:0) + Phosphate; catalyst: LiPIN (Mammalian lipodystrophy associated) homolog (lpin-1)
6. alpha-Linolenoyl-CoA + DG(16:1(9Z)/18:2(9Z,12Z)/0:0) => Coenzyme A + TG(16:1(9Z)/18:2(9Z,12Z)/18:3(9Z,12Z,15Z)); catalyst: O-acyltransferase (mboa-2)

Linked pathways
Glycolysis via Dihydroxyacetone phosphate

Proteins
Probable glycerol-3-phosphate dehydrogenase 2 (gpdh-2, P34517); O-acyltransferase (mboa-2, Q9NCE1); LiPIN (Mammalian lipodystrophy associated) homolog (lpin-1, Q9XXT5); Putative 1-acyl-sn-glycerol-3-phosphate acyltransferase acl-1 (acl-1, Q93841); Probable glycerol-3-phosphate acyltransferase, mitochondrial (acl-6, Q22949)

Metabolites
Coenzyme A; DG(16:1(9Z)/18:2(9Z,12Z)/0:0); Dihydroxyacetone phosphate; Glycerol 3-phosphate; Hydrogen Ion; LPA(16:1(9Z)/0:0); Linoleoyl-CoA; NAD; NADH; PA(16:1(9Z)/18:2(9Z,12Z)); Palmitoleyl-CoA; Phosphate; TG(16:1(9Z)/18:2(9Z,12Z)/18:3(9Z,12Z,15Z)); Water; alpha-Linolenoyl-CoA

Summary
A triglyceride (TG, triacylglycerol, TAG, or triacylglyceride) is an ester derived from glycerol and three fatty acids. Triglycerides are the main constituents of body fat in humans and other animals, as well as vegetable fat (Wikipedia). De novo biosynthesis of triglycerides is also known as the phosphatidic acid pathway. All membrane-localized enzymes are coloured dark green in the image. First, dihydroxyacetone phosphate (or glycerone phosphate) from glycolysis is used by the cytoplasmic enzyme glycerol-3-phosphate dehydrogenase [NAD(+)] to synthesize sn-glycerol 3-phosphate. Second, the mitochondrial outer membrane enzyme glycerol-3-phosphate acyltransferase esterifies an acyl-group to the sn-1 position of sn-glycerol 3-phosphate to form 1-acyl-sn-glycerol 3-phosphate (lysophosphatidic acid or LPA). The next three steps are localized to the endoplasmic reticulum membrane. The enzyme 1-acyl-sn-glycerol-3-phosphate acyltransferase converts LPA into phosphatidic acid (1,2-diacyl-sn-glycerol 3-phosphate) by esterifying an acyl-group to the sn-2 position of the glycerol backbone. Next, phosphatidate phosphatase catalyzes the conversion of phosphatidic acid into diacylglycerol. Last, the enzyme diacylglycerol O-acyltransferase synthesizes triacylglycerol from diacylglycerol and a fatty acyl-CoA.